Alanine, aspartate and glutamate metabolism in an organism or community that the file does not name
Subsystem of Model Exported from COBRA Toolbox (emilpaulitz/PCM), a genome-scale metabolic model of an organism or community that the file does not name. It holds 21 reactions and 45 genes.

- adenylo-succinate -> Adenosine 5-monophosphate + Fumarate in the chloroplast. N6-(1,2-dicarboxyethyl)AMP AMP-lyase (fumarate-forming) (EC 4.3.2.2), no gene assigned.
- N-(L-Arginino)succinate <-> L-Arginine + 2 H+, proton + Fumarate in the chloroplast. 2-(Nomega-L-arginino)succinate arginine-lyase (fumarate-forming) (EC 4.3.2.1), no gene assigned.
- NADH + alpha-Ketoglutarate, 2-Oxoglutarate + Glutamine + H+, proton -> NAD+ + 2 Glutamate in the chloroplast. L-glutamate:NAD+ oxidoreductase (transaminating) (EC 1.4.1.14), encoded by lcl_JAFBII010000004.1_prot_KAH7685911.1_1140 or lcl_JAFBII010000004.1_prot_KAH7685912.1_1141 or lcl_JAFBII010000004.1_prot_KAH7685913.1_1142.
- alpha-Ketoglutarate, 2-Oxoglutarate + L-Alanine <-> Pyruvate + Glutamate in the chloroplast. L-alanine:2-oxoglutarate aminotransferase (EC 2.6.1.2), encoded by lcl_JAFBII010000008.1_prot_KAH7675527.1_2234 or lcl_JAFBII010000008.1_prot_KAH7675528.1_2235 or lcl_JAFBII010000008.1_prot_KAH7675529.1_2236.
- Oxaloacetate + L-Alanine <-> Pyruvate + Aspartate in the chloroplast. Asp aminotransferase (EC 2.6.1.12), encoded by lcl_JAFBII010000004.1_prot_KAH7685716.1_946 or lcl_JAFBII010000004.1_prot_KAH7685717.1_945 or lcl_JAFBII010000008.1_prot_KAH7675023.1_1730.
- alpha-Ketoglutarate, 2-Oxoglutarate + Aspartate <-> Glutamate + Oxaloacetate in the chloroplast. L-Aspartate:2-oxoglutarate aminotransferase (EC 2.6.1.1), encoded by lcl_JAFBII010000008.1_prot_KAH7675023.1_1730.
- Diphosphate, Pyrophosphate + Glutamate + 5-phospho-beta-D-ribosylaminium <-> H2O, water + Glutamine + 5-Phosphoribosyl 1-pyrophosphate in the chloroplast. 5-phosphoribosylamine:diphosphate phospho-alpha-D-ribosyltransferase (glutamate-amidating) (EC 2.4.2.14), encoded by IHE45_04G036300 or IHE45_14G070500.
- H2O, water + Glutamine -> Ammonia + Glutamate in the chloroplast. L-glutamine amidohydrolase (EC 1.4.7.1, 2.6.1.85, 6.3.4.2, 6.3.5.5), encoded by IHE45_01G030800 or IHE45_04G070500 or IHE45_07G054200 or lcl_JAFBII010000004.1_prot_KAH7685911.1_1140 or lcl_JAFBII010000004.1_prot_KAH7685912.1_1141 or lcl_JAFBII010000004.1_prot_KAH7685913.1_1142 or lcl_JAFBII010000007.1_prot_KAH7677006.1_797 or lcl_JAFBII010000007.1_prot_KAH7677007.1_798.
- H2O, water + NAD+ + Glutamate <-> NADH + Ammonia + alpha-Ketoglutarate, 2-Oxoglutarate + H+, proton in the chloroplast. L-glutamate:NAD+ oxidoreductase (deaminating) (EC 1.4.1.14, 1.4.1.2, 1.4.1.3), encoded by lcl_JAFBII010000004.1_prot_KAH7685911.1_1140 or lcl_JAFBII010000004.1_prot_KAH7685912.1_1141 or lcl_JAFBII010000004.1_prot_KAH7685913.1_1142. Imported from aragem model, gpr from Uniprot
- NADPH + alpha-Ketoglutarate, 2-Oxoglutarate + Glutamine + H+, proton -> NADP+ + 2 Glutamate in the chloroplast. L-glutamate:NADP+ oxidoreductase (transaminating) (EC 1.4.1.13), encoded by lcl_JAFBII010000004.1_prot_KAH7685911.1_1140 or lcl_JAFBII010000004.1_prot_KAH7685912.1_1141 or lcl_JAFBII010000004.1_prot_KAH7685913.1_1142.
- Glutamine + D-Fructose 6-phosphate <-> Glutamate + H+, proton + D-Glucosamine 6-phosphate in the chloroplast. L-glutamine:D-fructose-6-phosphate isomerase (deaminating); (EC 2.6.1.16), encoded by Potri.019G054500. Evidence and GPR from Uniprot or BRENDA
- alpha-Ketoglutarate, 2-Oxoglutarate + H+, proton + 4-Aminobutanoate <-> Glutamate + Succinate semialdehyde in the chloroplast. 4-aminobutanoate:2-oxoglutarate aminotransferase (EC 2.6.1.19), encoded by Potri.016G018500 or Potri.006G020900. Evidence and GPR from Uniprot or BRENDA
- Glutamate + H+, proton -> CO2, carbon dioxide + 4-Aminobutanoate in the chloroplast. L-glutamate 1-carboxy-lyase (4-aminobutanoate-forming) (EC 4.1.1.15), encoded by Potri.T059300 or Potri.010G100500 or Potri.T059200 or Potri.008G141100 or Potri.004G075300 or Potri.004G075200 or Potri.012G039000. Evidence and GPR from Uniprot or BRENDA
- H2O, water + 2 Adenosine 5-triphosphate + CO2, carbon dioxide + Ammonia -> 2 Adenosine 5-diphosphate + Orthophosphate + 3 H+, proton + Carbamoyl phosphate in the chloroplast. carbon-dioxide:ammonia ligase (ADP-forming,carbamate-phosphorylating) (EC 6.3.4.16), encoded by lcl_JAFBII010000004.1_prot_KAH7686468.1_1697. Imported from aragem model, gpr from Uniprot
- Aspartate + H+, proton -> D-Aspartate in the chloroplast. aspartate racemase (EC 5.1.1.13), encoded by Potri.003G061800. Evidence and GPR from Uniprot or BRENDA
- Aspartate + Carbamoyl phosphate -> Orthophosphate + H+, proton + N-Carbamoyl-L-aspartate in the chloroplast. carbamoyl-phosphate:L-aspartate carbamoyltransferase (EC 2.1.3.2), encoded by lcl_JAFBII010000005.1_prot_KAH7684149.1_3612 or lcl_JAFBII010000005.1_prot_KAH7684150.1_3613 or lcl_JAFBII010000005.1_prot_KAH7684151.1_3614 or lcl_JAFBII010000005.1_prot_KAH7684152.1_3615.
- H2O, water + NAD+ + Succinate semialdehyde -> NADH + H+, proton + Succinate in the chloroplast. succinate-semialdehyde:NAD+ oxidoreductase (EC 1.2.1.16, 1.2.1.24), encoded by Potri.016G102000 or Potri.010G174000 or Potri.008G081900. Evidence and GPR from Uniprot or BRENDA
- 2 H2O, water + NAD+ + (S)-1-pyrroline-5-carboxylate -> NADH + Glutamate + H+, proton in the chloroplast. (S)-1-pyrroline-5-carboxylate:NAD+ oxidoreductase (EC 1.2.1.88), encoded by lcl_JAFBII010000004.1_prot_KAH7686533.1_1764.
- H2O, water + Adenosine 5-triphosphate + Aspartate + Glutamine -> Diphosphate, Pyrophosphate + Adenosine 5-monophosphate + Glutamate + H+, proton + L-Asparagine in the chloroplast. L-aspartate:L-glutamine amido-ligase (AMP-forming) (EC 6.3.5.4), no gene assigned.
- H2O, water + L-Asparagine -> Ammonia + Aspartate in the chloroplast. L-asparagine amidohydrolase (EC 3.5.1.1, 3.5.1.38, 3.5.5.4), encoded by Potri.004G199600 or Potri.006G207700 or Potri.009G161001 or Potri.016G074200 or Potri.002G122900 or Potri.014G080600 or Potri.012G063400 or Potri.014G022900. Evidence and GPR from Uniprot or BRENDA
- Adenosine 5-triphosphate + Aspartate + L-Citrulline -> Diphosphate, Pyrophosphate + Adenosine 5-monophosphate + N-(L-Arginino)succinate in the chloroplast. L-Citrulline:L-aspartate ligase (AMP-forming) (EC 6.3.4.5), encoded by IHE45_14G104700.